One subsystem of Mycoplasma_pneumoniae_M129_SEED_model (dengxiao01/model_contorl), a genome-scale metabolic model of Mycoplasmoides pneumoniae M129: 3 reactions and 2 genes.
The model file names no subsystems; reactions are grouped by the subsystem or pathway that their identifiers have in BiGG, VMH, KEGG or MetaCyc, so a group may be only a fragment of its pathway.

- ATP [cytoplasm] + L-cysteinylglycine [extracellular region] + H2O [cytoplasm] => H(+) [cytoplasm] + ADP [cytoplasm] + L-cysteinylglycine [cytoplasm] + phosphate [cytoplasm]. mnxr96656c3c2 (EC 3.6.3.23), encoded by peg.215 and peg.217. MetaNetX MNXR96656.
- ATP [cytoplasm] + Cu(2+) [extracellular region] + H2O [cytoplasm] => H(+) [cytoplasm] + ADP [cytoplasm] + Cu(2+) [cytoplasm] + phosphate [cytoplasm]. mnxr96952c3c2 (EC 3.6.3.4), no gene assigned. MetaNetX MNXR96952.
Boundary reactions, extracellular region, both ways: Mn(2+).

Genes: peg.215, peg.217

Subsystem: Transport, Inner Membrane